MegaModel for ASV00071;seqs=462564;samples=479 from 1 members (ModelSEED/MicrobiomeNotebooks): Glycine, serine, alanine, and threonine metabolism
Organism: Coprococcus comes ATCC 27758
4 reactions and 6 genes.
The model file names no subsystems; reactions are grouped by the subsystem or pathway that their identifiers have in BiGG, VMH, KEGG or MetaCyc, so a group may be only a fragment of its pathway.

reaction | equation | compartment | EC | gene rule | PMID
APPLDH: aminopropanol dehydrogenase | ammonioacetone + proton + Nicotinamide adenine dinucleotide - reduced => 1-Aminopropan-2-ol + Nicotinamide adenine dinucleotide | cytosol | 1.1.1.75 | - | -
ASPKi: aspartate kinase, irreversible | L-aspartate + ATP => 4-Phospho-L-aspartate + ADP | cytosol | - | 470146.3.2715.peg or 470146.3.939.peg | -
HSDx: homoserine dehydrogenase (NADH) | L-homoserine + Nicotinamide adenine dinucleotide <=> L-Aspartate 4-semialdehyde + proton + Nicotinamide adenine dinucleotide - reduced | cytosol | 1.1.1.3 | 470146.3.2714.peg or 470146.3.534.peg or 470146.3.535.peg | -
THRAi: Threonine aldolase | L-threonine => Acetaldehyde + Glycine | cytosol | - | 470146.3.2668.peg | -